Pathway: Metabolic pathways - Prosthecochloris sp. GSB1 (part 2 of 5)
KEGG pathway pros01100
Organism: Prosthecochloris sp. GSB1 (Prokaryotes > Bacteria > Chlorobiota > Prosthecochloris)
Genes are placed on KEGG's reference pathway by orthology. The organism may not use every step.

ADP-LDmanHep biosynthesis, sedoheptulose-7P => ADP-LDmanHep (module M00064, complete in this genome):
3. D-glycero-beta-D-manno-Heptose 1,7-bisphosphate <=> D-glycero-beta-D-manno-Heptose 1-phosphate. D-glycero-beta-D-manno-Heptose 1,7-bisphosphate + H2O <=> D-glycero-beta-D-manno-Heptose 1-phosphate + Orthophosphate (R05647, EC 3.1.3.82). Catalysed by D-glycero-D-manno-heptose 1,7-bisphosphate phosphatase: CHL67_10630.
4. D-glycero-beta-D-manno-Heptose 1-phosphate <=> ADP-D-glycero-beta-D-manno-heptose. ATP + D-glycero-beta-D-manno-Heptose 1-phosphate <=> Diphosphate + ADP-D-glycero-beta-D-manno-heptose (R05644, EC 2.7.7.70). Catalysed by D-glycero-beta-D-manno-heptose 1-phosphate adenylyltransferase: rfaE2 (CHL67_01810).
5. ADP-D-glycero-beta-D-manno-heptose <=> ADP-L-glycero-beta-D-manno-heptose (R05176, EC 5.1.3.20). Catalysed by ADP-L-glycero-D-manno-heptose 6-epimerase: rfaD (CHL67_04520).

NAD biosynthesis, aspartate => quinolinate => NAD (module M00115, complete in this genome):
1. L-Aspartate <=> Iminoaspartate. L-Aspartate + Oxygen <=> Iminoaspartate + Hydrogen peroxide (R00481, EC 1.4.3.16). Catalysed by L-aspartate oxidase: CHL67_08220.
2. Iminoaspartate <=> Quinolinate. Quinolinate + 2 H2O + Orthophosphate <=> Iminoaspartate + Glycerone phosphate (R04292, EC 2.5.1.72). Catalysed by quinolinate synthase: CHL67_08160.
3. Quinolinate <=> Nicotinate D-ribonucleotide. Nicotinate D-ribonucleotide + Diphosphate + CO2 <=> Quinolinate + 5-Phospho-alpha-D-ribose 1-diphosphate (R03348, EC 2.4.2.19). Catalysed by nicotinate-nucleotide pyrophosphorylase (carboxylating): nadC (CHL67_10380).
4. Nicotinate D-ribonucleotide <=> Deamino-NAD+. ATP + Nicotinate D-ribonucleotide <=> Diphosphate + Deamino-NAD+ (R03005, EC 2.7.7.18). Catalysed by nicotinate-nucleotide adenylyltransferase: nadD (CHL67_11505).
5. Deamino-NAD+ <=> NAD+. ATP + Deamino-NAD+ + Ammonia <=> AMP + Diphosphate + NAD+ (R00189, EC 6.3.1.5). Catalysed by NAD+ synthase: nadE (CHL67_02620), CHL67_08225.

Coenzyme A biosynthesis, pantothenate => CoA (module M00120, complete in this genome):
1. Pantothenate <=> D-4'-Phosphopantothenate. ATP + Pantothenate <=> ADP + D-4'-Phosphopantothenate (R03018, EC 2.7.1.33). Catalysed by type III pantothenate kinase: CHL67_03685.
2. D-4'-Phosphopantothenate <=> (R)-4'-Phosphopantothenoyl-L-cysteine. CTP + D-4'-Phosphopantothenate + L-Cysteine <=> CMP + Diphosphate + (R)-4'-Phosphopantothenoyl-L-cysteine (R04231, EC 6.3.2.5). Catalysed by phosphopantothenoylcysteine decarboxylase / phosphopantothenate---cysteine ligase: coaBC (CHL67_01800).
3. (R)-4'-Phosphopantothenoyl-L-cysteine <=> Pantetheine 4'-phosphate. (R)-4'-Phosphopantothenoyl-L-cysteine <=> Pantetheine 4'-phosphate + CO2 (R03269, EC 4.1.1.36). Catalysed by phosphopantothenoylcysteine decarboxylase / phosphopantothenate---cysteine ligase: coaBC.
4. Pantetheine 4'-phosphate <=> Dephospho-CoA. ATP + Pantetheine 4'-phosphate <=> Diphosphate + Dephospho-CoA (R03035, EC 2.7.7.3). Catalysed by pantetheine-phosphate adenylyltransferase: CHL67_04610.
5. Dephospho-CoA <=> CoA. ATP + Dephospho-CoA <=> ADP + CoA (R00130, EC 2.7.1.24). Catalysed by dephospho-CoA kinase: CHL67_05405.

Biotin biosynthesis, pimeloyl-ACP/CoA => biotin (module M00123, complete in this genome):
1. Pimeloyl-[acyl-carrier protein] <=> 8-Amino-7-oxononanoate. Pimeloyl-[acyl-carrier protein] + L-Alanine <=> 8-Amino-7-oxononanoate + Acyl-carrier protein + CO2 (R10124, EC 2.3.1.47). Catalysed by 8-amino-7-oxononanoate synthase: CHL67_10435, CHL67_11385.
2. New starting compound: Pimeloyl-CoA <=> 8-Amino-7-oxononanoate. Pimeloyl-CoA + L-Alanine <=> 8-Amino-7-oxononanoate + CoA + CO2 (R03210, EC 2.3.1.47). Catalysed by 8-amino-7-oxononanoate synthase: CHL67_10435, CHL67_11385.
3. 8-Amino-7-oxononanoate <=> 7,8-Diaminononanoate. S-Adenosyl-L-methionine + 8-Amino-7-oxononanoate <=> S-Adenosyl-4-methylthio-2-oxobutanoate + 7,8-Diaminononanoate (R03231, EC 2.6.1.62). Catalysed by adenosylmethionine---8-amino-7-oxononanoate aminotransferase: CHL67_11365.
4. 7,8-Diaminononanoate <=> Dethiobiotin. ATP + 7,8-Diaminononanoate + CO2 <=> ADP + Orthophosphate + Dethiobiotin (R03182, EC 6.3.3.3). Catalysed by dethiobiotin synthetase: CHL67_11370.
5. Dethiobiotin <=> Biotin. Dethiobiotin + Sulfur donor + 2 S-Adenosyl-L-methionine + 2 e- + 2 H+ <=> Biotin + 2 L-Methionine + 2 5'-Deoxyadenosine (R01078, EC 2.8.1.6). Catalysed by biotin synthase: CHL67_01000, bioB (CHL67_11390).

Thiamine biosynthesis, archaea, AIR (+ NAD+) => TMP/TPP (module M00896, complete in this genome):
1. Glycine + NAD+ <=> ADP-5-ethyl-4-methylthiazole-2-carboxylate. NAD+ + Glycine + Hydrogen sulfide <=> Nicotinamide + ADP-5-ethyl-4-methylthiazole-2-carboxylate + 3 H2O (R12026, EC 2.4.2.59). Catalysed by sulfide-dependent adenosine diphosphate thiazole synthase: CHL67_06345.
2. ADP-5-ethyl-4-methylthiazole-2-carboxylate <=> 2-(2-Carboxy-4-methylthiazol-5-yl)ethyl phosphate. Reaction R10711. No gene is listed for this step.
3. New starting compound: Aminoimidazole ribotide <=> 4-Amino-2-methyl-5-(phosphooxymethyl)pyrimidine. Aminoimidazole ribotide + S-Adenosyl-L-methionine <=> 4-Amino-2-methyl-5-(phosphooxymethyl)pyrimidine + 5'-Deoxyadenosine + L-Methionine + Formate + CO (R03472, EC 4.1.99.17). Catalysed by phosphomethylpyrimidine synthase: CHL67_03460.
4. 4-Amino-2-methyl-5-(phosphooxymethyl)pyrimidine <=> 4-Amino-5-hydroxymethyl-2-methylpyrimidine diphosphate. ATP + 4-Amino-2-methyl-5-(phosphooxymethyl)pyrimidine <=> ADP + 4-Amino-5-hydroxymethyl-2-methylpyrimidine diphosphate (R04509, EC 2.7.4.7). Catalysed by hydroxymethylpyrimidine/phosphomethylpyrimidine kinase: thiD (CHL67_06360).
5. 4-Amino-5-hydroxymethyl-2-methylpyrimidine diphosphate + 2-(2-Carboxy-4-methylthiazol-5-yl)ethyl phosphate <=> Thiamin monophosphate. 4-Amino-5-hydroxymethyl-2-methylpyrimidine diphosphate + 2-(2-Carboxy-4-methylthiazol-5-yl)ethyl phosphate <=> Thiamin monophosphate + Diphosphate + CO2 (R10712, EC 2.5.1.3). Catalysed by thiamine-phosphate pyrophosphorylase: CHL67_06350, thiE (CHL67_06355).
6. Thiamin monophosphate <=> Thiamin diphosphate. ATP + Thiamin monophosphate <=> ADP + Thiamin diphosphate (R00617, EC 2.7.4.16). Catalysed by thiamine-monophosphate kinase: thiL (CHL67_01760).

Adenine ribonucleotide biosynthesis, IMP => ADP,ATP (module M00049, complete in this genome):
1. IMP <=> N6-(1,2-Dicarboxyethyl)-AMP. GTP + IMP + L-Aspartate <=> GDP + Orthophosphate + N6-(1,2-Dicarboxyethyl)-AMP (R01135, EC 6.3.4.4). Catalysed by adenylosuccinate synthase: CHL67_10710.
2. N6-(1,2-Dicarboxyethyl)-AMP <=> AMP. N6-(1,2-Dicarboxyethyl)-AMP <=> Fumarate + AMP (R01083, EC 4.3.2.2). Catalysed by adenylosuccinate lyase: CHL67_04890.
3. AMP <=> ADP. ATP + AMP <=> 2 ADP (R00127, EC 2.7.4.3). Catalysed by adenylate kinase: CHL67_05515.
4. ADP <=> ATP. ATP + NDP <=> ADP + Nucleoside triphosphate (R00331, EC 2.7.4.6). Catalysed by nucleoside-diphosphate kinase: CHL67_10580.

CMP-KDO biosynthesis, ribulose-5P => CMP-KDO (module M00063, complete in this genome):
1. D-Ribulose 5-phosphate <=> D-Arabinose 5-phosphate. D-Arabinose 5-phosphate <=> D-Ribulose 5-phosphate (R01530, EC 5.3.1.13). Catalysed by arabinose-5-phosphate isomerase: CHL67_01630, CHL67_02250.
2. D-Arabinose 5-phosphate <=> 3-Deoxy-D-manno-octulosonate 8-phosphate. 3-Deoxy-D-manno-octulosonate 8-phosphate + Orthophosphate <=> Phosphoenolpyruvate + D-Arabinose 5-phosphate + H2O (R03254, EC 2.5.1.55). Catalysed by 2-dehydro-3-deoxyphosphooctonate aldolase (KDO 8-P synthase): CHL67_11300.
3. 3-Deoxy-D-manno-octulosonate 8-phosphate <=> 3-Deoxy-D-manno-octulosonate. 3-Deoxy-D-manno-octulosonate 8-phosphate + H2O <=> 3-Deoxy-D-manno-octulosonate + Orthophosphate (R03350, EC 3.1.3.45). Catalysed by 3-deoxy-D-manno-octulosonate 8-phosphate phosphatase (KDO 8-P phosphatase): CHL67_06685, CHL67_11295.
4. 3-Deoxy-D-manno-octulosonate <=> CMP-3-deoxy-D-manno-octulosonate. CTP + 3-Deoxy-D-manno-octulosonate <=> Diphosphate + CMP-3-deoxy-D-manno-octulosonate (R03351, EC 2.7.7.38). Catalysed by 3-deoxy-manno-octulosonate cytidylyltransferase (CMP-KDO synthetase): kdsB (CHL67_09925).

Glycine cleavage system (module M00621, complete in this genome):
1. Glycine + Lipoylprotein <=> [Protein]-S8-aminomethyldihydrolipoyllysine + CO2 (R03425, EC 1.4.4.2). Catalysed by glycine cleavage system P protein (glycine dehydrogenase) subunit 1: CHL67_09025; glycine cleavage system P protein (glycine dehydrogenase) subunit 2: CHL67_00840.
2. [Protein]-S8-aminomethyldihydrolipoyllysine + Tetrahydrofolate <=> Dihydrolipoylprotein + 5,10-Methylenetetrahydrofolate + Ammonia (R04125, EC 2.1.2.10). Catalysed by glycine cleavage system T protein (aminomethyltransferase): gcvT (CHL67_09685).
3. Dihydrolipoylprotein <=> Lipoylprotein. Dihydrolipoylprotein + NAD+ <=> Lipoylprotein + NADH + H+ (R03815, EC 1.8.1.4). Catalysed by dihydrolipoyl dehydrogenase: lpdA.
4. From the substrate of step 2: Glycine + Tetrahydrofolate <=> Ammonia + 5,10-Methylenetetrahydrofolate. Glycine + Tetrahydrofolate + NAD+ <=> 5,10-Methylenetetrahydrofolate + Ammonia + CO2 + NADH + H+ (R01221, EC 1.4.1.27). Catalysed by glycine cleavage system P protein (glycine dehydrogenase) subunit 1: CHL67_09025; glycine cleavage system P protein (glycine dehydrogenase) subunit 2: CHL67_00840; dihydrolipoyl dehydrogenase: lpdA; glycine cleavage system T protein (aminomethyltransferase): gcvT; glycine cleavage system H protein: gcvH (CHL67_09030).

Leucine biosynthesis, 2-oxoisovalerate => 2-oxoisocaproate (module M00432, complete in this genome):
1. 3-Methyl-2-oxobutanoic acid + Acetyl-CoA <=> alpha-Isopropylmalate. alpha-Isopropylmalate + CoA <=> Acetyl-CoA + 3-Methyl-2-oxobutanoic acid + H2O (R01213, EC 2.3.3.13). Catalysed by 2-isopropylmalate synthase: leuA (CHL67_00920), CHL67_07695, CHL67_07710.
2. alpha-Isopropylmalate => (2R,3S)-3-Isopropylmalate. alpha-Isopropylmalate <=> 2-Isopropylmaleate + H2O (R03968, EC 4.2.1.33). Catalysed by 3-isopropylmalate/(R)-2-methylmalate dehydratase large subunit: CHL67_07700; 3-isopropylmalate/(R)-2-methylmalate dehydratase small subunit: CHL67_07705. Then: (2R,3S)-3-Isopropylmalate <=> 2-Isopropylmaleate + H2O (R04001, EC 4.2.1.33). Catalysed by 3-isopropylmalate/(R)-2-methylmalate dehydratase large subunit: CHL67_07700; 3-isopropylmalate/(R)-2-methylmalate dehydratase small subunit: CHL67_07705.
3. (2R,3S)-3-Isopropylmalate <=> 4-Methyl-2-oxopentanoate. (2R,3S)-3-Isopropylmalate + NAD+ <=> (2S)-2-Isopropyl-3-oxosuccinate + NADH + H+ (R04426, EC 1.1.1.85). Catalysed by 3-isopropylmalate dehydrogenase: leuB (CHL67_07690). Then: 4-Methyl-2-oxopentanoate + CO2 <=> (2S)-2-Isopropyl-3-oxosuccinate (R01652). Non-enzymatic.

Fatty acid biosynthesis, initiation (module M00082, complete in this genome):
1. Acetyl-CoA <=> Malonyl-CoA. ATP + Acetyl-CoA + HCO3- <=> ADP + Orthophosphate + Malonyl-CoA (R00742, EC 6.4.1.2). Catalysed by acetyl-CoA carboxylase, biotin carboxylase subunit: accC (CHL67_01495), CHL67_05775; acetyl-CoA carboxylase carboxyl transferase subunit alpha: CHL67_01515; acetyl-CoA carboxylase carboxyl transferase subunit beta: CHL67_09790; acetyl-CoA carboxylase biotin carboxyl carrier protein: accB (CHL67_01500).
2. Malonyl-CoA <=> Malonyl-[acyl-carrier protein]. Malonyl-CoA + Acyl-carrier protein <=> CoA + Malonyl-[acyl-carrier protein] (R01626, EC 2.3.1.39). Catalysed by [acyl-carrier-protein] S-malonyltransferase: fabD (CHL67_00865).
3. From the substrate of step 1: Acetyl-CoA <=> Acetyl-[acyl-carrier protein]. Reaction R01624. No gene is listed for this step.
4. Acetyl-[acyl-carrier protein] + Malonyl-[acyl-carrier protein] <=> Acetoacetyl-[acp]. Reaction R04355 (fabF), as in step 1 of module M00083.
Alternative to steps 3-4: Acetyl-CoA + Malonyl-[acyl-carrier protein] <=> Acetoacetyl-[acp]. Acetyl-CoA + Malonyl-[acyl-carrier protein] <=> Acetoacetyl-[acp] + CoA + CO2 (R10707, EC 2.3.1.180). Catalysed by 3-oxoacyl-[acyl-carrier-protein] synthase III: CHL67_00870.

dTDP-L-Rha biosynthesis, Glc-1P => dTDP-L-Rha (module M00793, complete in this genome):
1. D-Glucose 1-phosphate <=> dTDP-glucose. dTTP + D-Glucose 1-phosphate <=> Diphosphate + dTDP-glucose (R02328, EC 2.7.7.24). Catalysed by glucose-1-phosphate thymidylyltransferase: rfbA (CHL67_02605), CHL67_07295.
2. dTDP-glucose <=> dTDP-4-oxo-6-deoxy-D-glucose. dTDP-glucose <=> dTDP-4-oxo-6-deoxy-D-glucose + H2O (R06513, EC 4.2.1.46). Catalysed by dTDP-glucose 4,6-dehydratase: rfbB (CHL67_02655).
3. dTDP-4-oxo-6-deoxy-D-glucose <=> dTDP-4-dehydro-beta-L-rhamnose (R06514, EC 5.1.3.13). Catalysed by dTDP-4-dehydrorhamnose 3,5-epimerase: rfbC (CHL67_02635).
4. dTDP-4-dehydro-beta-L-rhamnose <=> dTDP-L-rhamnose. dTDP-L-rhamnose + NADP+ <=> dTDP-4-dehydro-beta-L-rhamnose + NADPH + H+ (R02777, EC 1.1.1.133). Catalysed by dTDP-4-dehydrorhamnose reductase: rfbD (CHL67_02640), rfbD (CHL67_02645).

Serine biosynthesis, glycerate-3P => serine (module M00020, complete in this genome):
1. 3-Phospho-D-glycerate <=> 3-Phosphonooxypyruvate. 3-Phospho-D-glycerate + NAD+ <=> 3-Phosphonooxypyruvate + NADH + H+ (R01513, EC 1.1.1.95). Catalysed by D-3-phosphoglycerate dehydrogenase / 2-oxoglutarate reductase: CHL67_04705.
2. 3-Phosphonooxypyruvate <=> O-Phospho-L-serine. O-Phospho-L-serine + 2-Oxoglutarate <=> 3-Phosphonooxypyruvate + L-Glutamate (R04173, EC 2.6.1.52). Catalysed by phosphoserine aminotransferase: CHL67_06890.
3. O-Phospho-L-serine <=> L-Serine. O-Phospho-L-serine + H2O <=> L-Serine + Orthophosphate (R00582, EC 3.1.3.3). Catalysed by phosphoserine phosphatase: serB (CHL67_01650), CHL67_06435.

C10-C20 isoprenoid biosynthesis, bacteria (module M00364, complete in this genome):
1. Dimethylallyl diphosphate + Isopentenyl diphosphate <=> Geranyl diphosphate. Dimethylallyl diphosphate + Isopentenyl diphosphate <=> Diphosphate + Geranyl diphosphate (R01658, EC 2.5.1.1). Catalysed by geranylgeranyl diphosphate synthase, type II: CHL67_02125.
2. Geranyl diphosphate + Isopentenyl diphosphate <=> trans,trans-Farnesyl diphosphate. Geranyl diphosphate + Isopentenyl diphosphate <=> Diphosphate + trans,trans-Farnesyl diphosphate (R02003, EC 2.5.1.10). Catalysed by geranylgeranyl diphosphate synthase, type II: CHL67_02125.
3. trans,trans-Farnesyl diphosphate + Isopentenyl diphosphate <=> Geranylgeranyl diphosphate. trans,trans-Farnesyl diphosphate + Isopentenyl diphosphate <=> Diphosphate + Geranylgeranyl diphosphate (R02061, EC 2.5.1.29). Catalysed by geranylgeranyl diphosphate synthase, type II: CHL67_02125.

Proline biosynthesis, glutamate => proline (module M00015, complete in this genome):
1. L-Glutamate <=> L-Glutamyl 5-phosphate. ATP + L-Glutamate <=> ADP + L-Glutamyl 5-phosphate (R00239, EC 2.7.2.11). Catalysed by glutamate 5-kinase: proB (CHL67_03390).
2. L-Glutamyl 5-phosphate <=> L-Glutamate 5-semialdehyde. L-Glutamate 5-semialdehyde + Orthophosphate + NADP+ <=> L-Glutamyl 5-phosphate + NADPH + H+ (R03313, EC 1.2.1.41). Catalysed by glutamate-5-semialdehyde dehydrogenase: CHL67_03385.
3. L-Glutamate 5-semialdehyde <=> (S)-1-Pyrroline-5-carboxylate. L-Glutamate 5-semialdehyde <=> (S)-1-Pyrroline-5-carboxylate + H2O (R03314). Non-enzymatic.
4. (S)-1-Pyrroline-5-carboxylate <=> L-Proline. L-Proline + NADP+ <=> (S)-1-Pyrroline-5-carboxylate + NADPH + H+ (R01251, EC 1.5.1.2). Catalysed by pyrroline-5-carboxylate reductase: proC (CHL67_11080).

Arginine biosynthesis, ornithine => arginine (module M00844, complete in this genome):
1. Carbamoyl phosphate + L-Ornithine <=> L-Citrulline. Carbamoyl phosphate + L-Ornithine <=> Orthophosphate + L-Citrulline (R01398, EC 2.1.3.3). Catalysed by ornithine carbamoyltransferase: argF (CHL67_06075).
2. L-Citrulline + L-Aspartate <=> N-(L-Arginino)succinate. ATP + L-Citrulline + L-Aspartate <=> AMP + Diphosphate + N-(L-Arginino)succinate (R01954, EC 6.3.4.5). Catalysed by argininosuccinate synthase: CHL67_06085.
3. N-(L-Arginino)succinate <=> L-Arginine + Fumarate. N-(L-Arginino)succinate <=> Fumarate + L-Arginine (R01086, EC 4.3.2.1). Catalysed by argininosuccinate lyase: argH (CHL67_06140).

GDP-Man biosynthesis, Fru-6P => GDP-Man (module M01000, complete in this genome):
1. D-Fructose 6-phosphate <=> D-Mannose 6-phosphate. D-Mannose 6-phosphate <=> D-Fructose 6-phosphate (R00772, EC 5.3.1.8). Catalysed by mannose-1-phosphate guanylyltransferase / mannose-6-phosphate isomerase: CHL67_02665.
2. D-Mannose 6-phosphate <=> D-Mannose 1-phosphate (R01818, EC 5.4.2.8). Catalysed by phosphomannomutase: glmM (CHL67_02145).
3. D-Mannose 1-phosphate <=> GDP-mannose. GTP + D-Mannose 1-phosphate <=> Diphosphate + GDP-mannose (R00885, EC 2.7.7.13). Catalysed by mannose-1-phosphate guanylyltransferase: CHL67_01190; mannose-1-phosphate guanylyltransferase: CHL67_10725; mannose-1-phosphate guanylyltransferase / mannose-6-phosphate isomerase: CHL67_02665.

Cysteine biosynthesis, serine => cysteine (module M00021, complete in this genome):
1. L-Serine <=> O-Acetyl-L-serine. L-Serine + Acetyl-CoA <=> O-Acetyl-L-serine + CoA (R00586, EC 2.3.1.30). Catalysed by serine O-acetyltransferase: cysE (CHL67_03520).
2. O-Acetyl-L-serine + Hydrogen sulfide <=> L-Cysteine. O-Acetyl-L-serine + Hydrogen sulfide <=> L-Cysteine + Acetate (R00897, EC 2.5.1.47). Catalysed by cysteine synthase: cysK (CHL67_10555).

GDP-L-Fuc biosynthesis, GDP-Man => GDP-L-Fuc (module M01016, complete in this genome):
1. GDP-mannose <=> GDP-4-dehydro-6-deoxy-D-mannose. GDP-mannose <=> GDP-4-dehydro-6-deoxy-D-mannose + H2O (R00888, EC 4.2.1.47). Catalysed by GDPmannose 4,6-dehydratase: CHL67_01825, gmd (CHL67_01830), gmd (CHL67_02495).
2. GDP-4-dehydro-6-deoxy-D-mannose <=> GDP-L-fucose. GDP-L-fucose + NADP+ <=> GDP-4-dehydro-6-deoxy-D-mannose + NADPH + H+ (R05692, EC 1.1.1.271). Catalysed by GDP-L-fucose synthase: CHL67_02500.

UDP-GlcA/GalA biosynthesis, UDP-Glc => UDP-GlcA => UDP-GalA (module M00999, complete in this genome):
1. UDP-glucose <=> UDP-glucuronate. UDP-glucose + H2O + 2 NAD+ <=> UDP-glucuronate + 2 NADH + 2 H+ (R00286, EC 1.1.1.22). Catalysed by UDPglucose 6-dehydrogenase: CHL67_06365.
2. UDP-glucuronate <=> UDP-D-galacturonate (R01385, EC 5.1.3.6). Catalysed by UDP-glucuronate 4-epimerase: CHL67_03845.

Reductive pentose phosphate cycle (Calvin cycle) (module M00165, partly present):
1. CO2 + D-Ribulose 1,5-bisphosphate <=> 3-Phospho-D-glycerate. D-Ribulose 1,5-bisphosphate + CO2 + H2O <=> 2 3-Phospho-D-glycerate (R00024, EC 4.1.1.39). Catalysed by ribulose-bisphosphate carboxylase large chain: CHL67_09620.
2. 3-Phospho-D-glycerate <=> 3-Phospho-D-glyceroyl phosphate. Reaction R01512 (pgk), as in step 4 of module M00003.
3. 3-Phospho-D-glyceroyl phosphate <=> D-Glyceraldehyde 3-phosphate. Reaction R01061 (gap), as in step 5 of module M00003.
4. D-Glyceraldehyde 3-phosphate <=> Glycerone phosphate. Reaction R01015 (CHL67_03455), as in step 6 of module M00003.
5. D-Glyceraldehyde 3-phosphate + Glycerone phosphate <=> D-Fructose 1,6-bisphosphate. Reaction R01068 (fba), as in step 7 of module M00003.
6. D-Fructose 1,6-bisphosphate <=> D-Fructose 6-phosphate. Reaction R00762 (CHL67_08140), as in step 8 of module M00003.
7. D-Fructose 6-phosphate + D-Glyceraldehyde 3-phosphate <=> D-Erythrose 4-phosphate + D-Xylulose 5-phosphate. Reaction R01067 (CHL67_04600, CHL67_06795, tkt), as in step 8 of module M00004.
8. D-Erythrose 4-phosphate + Glycerone phosphate <=> Sedoheptulose 1,7-bisphosphate. Sedoheptulose 1,7-bisphosphate <=> Glycerone phosphate + D-Erythrose 4-phosphate (R01829, EC 4.1.2.13). Catalysed by fructose-bisphosphate aldolase, class II: fba.
9. From the product of step 7: D-Erythrose 4-phosphate + D-Fructose 6-phosphate <=> Sedoheptulose 7-phosphate + D-Glyceraldehyde 3-phosphate. Reaction R08575 (fsa), as in step 7 of module M00004.
10. From the product of step 8: Sedoheptulose 1,7-bisphosphate <=> Sedoheptulose 7-phosphate. Reaction R01845. No gene is listed for this step.
11. Sedoheptulose 7-phosphate + D-Glyceraldehyde 3-phosphate <=> D-Ribose 5-phosphate + D-Xylulose 5-phosphate. Reaction R01641 (CHL67_04600, CHL67_06795, tkt), as in step 6 of module M00004.
12. D-Ribose 5-phosphate <=> D-Ribulose 5-phosphate. Reaction R01056 (rpiB), as in step 5 of module M00004.
13. From the product of step 11: D-Xylulose 5-phosphate <=> D-Ribulose 5-phosphate. Reaction R01529 (CHL67_09230), as in step 4 of module M00004.
14. D-Ribulose 5-phosphate <=> D-Ribulose 1,5-bisphosphate. Reaction R01523. No gene is listed for this step.

De novo purine biosynthesis, PRPP + glutamine => IMP (module M00048, partly present):
1. 5-Phospho-alpha-D-ribose 1-diphosphate + L-Glutamine <=> 5-Phosphoribosylamine. 5-Phosphoribosylamine + Diphosphate + L-Glutamate <=> L-Glutamine + 5-Phospho-alpha-D-ribose 1-diphosphate + H2O (R01072, EC 2.4.2.14). Catalysed by amidophosphoribosyltransferase: CHL67_02690.
2. 5-Phosphoribosylamine <=> 5'-Phosphoribosylglycinamide. ATP + 5-Phosphoribosylamine + Glycine <=> ADP + Orthophosphate + 5'-Phosphoribosylglycinamide (R04144, EC 6.3.4.13). Catalysed by phosphoribosylamine---glycine ligase: CHL67_09250.
3. 5'-Phosphoribosylglycinamide <=> 5'-Phosphoribosyl-N-formylglycinamide. 10-Formyltetrahydrofolate + 5'-Phosphoribosylglycinamide <=> Tetrahydrofolate + 5'-Phosphoribosyl-N-formylglycinamide (R04325, EC 2.1.2.2). Catalysed by phosphoribosylglycinamide formyltransferase 1: CHL67_02725. Alternatively: Formate + ATP + 5'-Phosphoribosylglycinamide <=> ADP + Orthophosphate + 5'-Phosphoribosyl-N-formylglycinamide (R06974, EC 6.3.1.21). Catalysed by phosphoribosylglycinamide formyltransferase 2: CHL67_11785.
4. 5'-Phosphoribosyl-N-formylglycinamide <=> 2-(Formamido)-N1-(5'-phosphoribosyl)acetamidine. ATP + 5'-Phosphoribosyl-N-formylglycinamide + L-Glutamine + H2O <=> ADP + Orthophosphate + 2-(Formamido)-N1-(5'-phosphoribosyl)acetamidine + L-Glutamate (R04463, EC 6.3.5.3). Catalysed by phosphoribosylformylglycinamidine synthase subunit PurS: CHL67_04050; phosphoribosylformylglycinamidine synthase subunit PurQ / glutaminase: CHL67_04055; phosphoribosylformylglycinamidine synthase subunit PurL: CHL67_06400.
5. 2-(Formamido)-N1-(5'-phosphoribosyl)acetamidine <=> Aminoimidazole ribotide. ATP + 2-(Formamido)-N1-(5'-phosphoribosyl)acetamidine <=> ADP + Orthophosphate + Aminoimidazole ribotide (R04208, EC 6.3.3.1). Catalysed by phosphoribosylformylglycinamidine cyclo-ligase: CHL67_11335.
6. Aminoimidazole ribotide <=> 5-Carboxyamino-1-(5-phospho-D-ribosyl)imidazole. Reaction R07404. No gene is listed for this step.
7. 5-Carboxyamino-1-(5-phospho-D-ribosyl)imidazole <=> 1-(5-Phospho-D-ribosyl)-5-amino-4-imidazolecarboxylate (R07405, EC 5.4.99.18). Catalysed by 5-(carboxyamino)imidazole ribonucleotide mutase: purE (CHL67_08685).
8. 1-(5-Phospho-D-ribosyl)-5-amino-4-imidazolecarboxylate <=> 1-(5'-Phosphoribosyl)-5-amino-4-(N-succinocarboxamide)-imidazole. ATP + 1-(5-Phospho-D-ribosyl)-5-amino-4-imidazolecarboxylate + L-Aspartate <=> ADP + Orthophosphate + 1-(5'-Phosphoribosyl)-5-amino-4-(N-succinocarboxamide)-imidazole (R04591, EC 6.3.2.6). Catalysed by phosphoribosylaminoimidazole-succinocarboxamide synthase: CHL67_04590.
9. 1-(5'-Phosphoribosyl)-5-amino-4-(N-succinocarboxamide)-imidazole <=> 1-(5'-Phosphoribosyl)-5-amino-4-imidazolecarboxamide. 1-(5'-Phosphoribosyl)-5-amino-4-(N-succinocarboxamide)-imidazole <=> Fumarate + 1-(5'-Phosphoribosyl)-5-amino-4-imidazolecarboxamide (R04559, EC 4.3.2.2). Catalysed by adenylosuccinate lyase: CHL67_04890.
10. 1-(5'-Phosphoribosyl)-5-amino-4-imidazolecarboxamide <=> 1-(5'-Phosphoribosyl)-5-formamido-4-imidazolecarboxamide. 10-Formyltetrahydrofolate + 1-(5'-Phosphoribosyl)-5-amino-4-imidazolecarboxamide <=> Tetrahydrofolate + 1-(5'-Phosphoribosyl)-5-formamido-4-imidazolecarboxamide (R04560, EC 2.1.2.3). Catalysed by phosphoribosylaminoimidazolecarboxamide formyltransferase / IMP cyclohydrolase: CHL67_02730.
11. 1-(5'-Phosphoribosyl)-5-formamido-4-imidazolecarboxamide <=> IMP. IMP + H2O <=> 1-(5'-Phosphoribosyl)-5-formamido-4-imidazolecarboxamide (R01127, EC 3.5.4.10). Catalysed by phosphoribosylaminoimidazolecarboxamide formyltransferase / IMP cyclohydrolase: CHL67_02730.

Tetrahydrofolate biosynthesis, GTP => THF (module M00126, partly present):
1. GTP <=> Formamidopyrimidine nucleoside triphosphate. Reaction R00428 (folE), as in step 1 of module M00988.
2. Formamidopyrimidine nucleoside triphosphate <=> 2,5-Diaminopyrimidine nucleoside triphosphate. Reaction R05046 (folE), as in step 2 of module M00988.
3. 2,5-Diaminopyrimidine nucleoside triphosphate <=> 2,5-Diamino-6-(5'-triphosphoryl-3',4'-trihydroxy-2'-oxopentyl)-amino-4-oxopyrimidine. Reaction R05048 (folE), as in step 3 of module M00988.
4. 2,5-Diamino-6-(5'-triphosphoryl-3',4'-trihydroxy-2'-oxopentyl)-amino-4-oxopyrimidine <=> 7,8-Dihydroneopterin 3'-triphosphate. Reaction R04639 (folE), as in step 4 of module M00988.
5. 7,8-Dihydroneopterin 3'-triphosphate <=> Dihydroneopterin phosphate. Reaction R04638. No gene is listed for this step.
6. Dihydroneopterin phosphate <=> 7,8-Dihydroneopterin. Reaction R04621. No gene is listed for this step.
Alternative to steps 5-6: 7,8-Dihydroneopterin 3'-triphosphate <=> 7,8-Dihydroneopterin. 7,8-Dihydroneopterin 3'-triphosphate + 3 H2O <=> 7,8-Dihydroneopterin + 3 Orthophosphate (R04620, EC 3.1.3.1). Catalysed by alkaline phosphatase: CHL67_11450.
7. 7,8-Dihydroneopterin <=> 6-(Hydroxymethyl)-7,8-dihydropterin. 7,8-Dihydroneopterin <=> Glycolaldehyde + 6-(Hydroxymethyl)-7,8-dihydropterin (R03504, EC 4.1.2.25). Catalysed by 7,8-dihydroneopterin aldolase/epimerase/oxygenase: folB (CHL67_10385).
8. 6-(Hydroxymethyl)-7,8-dihydropterin <=> 6-Hydroxymethyl-7,8-dihydropterin diphosphate. ATP + 6-(Hydroxymethyl)-7,8-dihydropterin <=> AMP + 6-Hydroxymethyl-7,8-dihydropterin diphosphate (R03503, EC 2.7.6.3). Catalysed by 2-amino-4-hydroxy-6-hydroxymethyldihydropteridine diphosphokinase: folK (CHL67_10390).
9. From the product of step 7: 6-(Hydroxymethyl)-7,8-dihydropterin <=> Dihydropteroate. 6-(Hydroxymethyl)-7,8-dihydropterin + 4-Aminobenzoate <=> Dihydropteroate + H2O (R03066, EC 2.5.1.15). Catalysed by dihydropteroate synthase: folP (CHL67_09385).
10. From the product of step 8: 6-Hydroxymethyl-7,8-dihydropterin diphosphate <=> Dihydropteroate. 6-Hydroxymethyl-7,8-dihydropterin diphosphate + 4-Aminobenzoate <=> Diphosphate + Dihydropteroate (R03067, EC 2.5.1.15). Catalysed by dihydropteroate synthase: folP.
11. Dihydropteroate <=> Dihydrofolate. ATP + Dihydropteroate + L-Glutamate <=> ADP + Orthophosphate + Dihydrofolate (R02237, EC 6.3.2.12, 6.3.2.17). Catalysed by dihydrofolate synthase / folylpolyglutamate synthase: CHL67_02160.
12. Dihydrofolate <=> Tetrahydrofolate. Reaction R00936 or R00939. No gene is listed for this step.

Heme biosynthesis, plants and bacteria, glutamate => heme (module M00121, partly present):
1. L-Glutamate <=> L-Glutamyl-tRNA(Glu). tRNA(Glu) + L-Glutamate + ATP <=> L-Glutamyl-tRNA(Glu) + Diphosphate + AMP (R05578, EC 6.1.1.24). Catalysed by nondiscriminating glutamyl-tRNA synthetase: CHL67_02405.
2. L-Glutamyl-tRNA(Glu) <=> (S)-4-Amino-5-oxopentanoate. L-Glutamyl-tRNA(Glu) + NADPH + H+ <=> (S)-4-Amino-5-oxopentanoate + tRNA(Glu) + NADP+ (R04109, EC 1.2.1.70). Catalysed by glutamyl-tRNA reductase: CHL67_03585.
3. (S)-4-Amino-5-oxopentanoate <=> 5-Aminolevulinate. 5-Aminolevulinate <=> (S)-4-Amino-5-oxopentanoate (R02272, EC 5.4.3.8). Catalysed by glutamate-1-semialdehyde 2,1-aminomutase: hemL (CHL67_00970).
4. 5-Aminolevulinate <=> Porphobilinogen. 2 5-Aminolevulinate <=> Porphobilinogen + 2 H2O (R00036, EC 4.2.1.24). Catalysed by porphobilinogen synthase: CHL67_03530.
5. Porphobilinogen <=> Hydroxymethylbilane. 4 Porphobilinogen + H2O <=> Hydroxymethylbilane + 4 Ammonia (R00084, EC 2.5.1.61). Catalysed by hydroxymethylbilane synthase: CHL67_03580.
6. Hydroxymethylbilane <=> Uroporphyrinogen III. Hydroxymethylbilane <=> Uroporphyrinogen III + H2O (R03165, EC 4.2.1.75). Catalysed by uroporphyrinogen-III synthase: CHL67_03575; uroporphyrinogen III methyltransferase / synthase: cobA (CHL67_00225).
7. Uroporphyrinogen III <=> Coproporphyrinogen III. Uroporphyrinogen III <=> Coproporphyrinogen III + 4 CO2 (R03197, EC 4.1.1.37). Catalysed by uroporphyrinogen decarboxylase: CHL67_01275.
8. Coproporphyrinogen III <=> Protoporphyrinogen IX. Coproporphyrinogen III + 2 S-Adenosyl-L-methionine <=> Protoporphyrinogen IX + 2 CO2 + 2 L-Methionine + 2 5'-Deoxyadenosine (R06895, EC 1.3.98.3). Catalysed by oxygen-independent coproporphyrinogen III oxidase: hemN (CHL67_08680).
9. Protoporphyrinogen IX <=> Protoporphyrin. Protoporphyrinogen IX + 3 Oxygen <=> Protoporphyrin + 3 Hydrogen peroxide (R03222, EC 1.3.3.4). Catalysed by protoporphyrinogen/coproporphyrinogen III oxidase: CHL67_10280.
10. Protoporphyrin <=> Heme. Protoporphyrin + Fe2+ <=> Heme + 2 H+ (R00310, EC 4.98.1.1). Catalysed by protoporphyrin/coproporphyrin ferrochelatase: CHL67_09535.

Lycopene biosynthesis, geranylgeranyl-PP => lycopene (module M00097, partly present):
1. Geranylgeranyl diphosphate <=> Prephytoene diphosphate. 2 Geranylgeranyl diphosphate <=> Diphosphate + Prephytoene diphosphate (R02065, EC 2.5.1.32). Catalysed by 15-cis-phytoene synthase: CHL67_03860.
2. Prephytoene diphosphate <=> 15-cis-Phytoene. Prephytoene diphosphate <=> Diphosphate + 15-cis-Phytoene (R04218, EC 2.5.1.32). Catalysed by 15-cis-phytoene synthase: CHL67_03860.
3. 15-cis-Phytoene <=> 15,9'-dicis-Phytofluene. 15-cis-Phytoene + Plastoquinone <=> 15,9'-dicis-Phytofluene + Plastoquinol (R09653, EC 1.3.5.5). Catalysed by 15-cis-phytoene desaturase: CHL67_06780.
4. 15,9'-dicis-Phytofluene <=> 9,15,9'-tricis-zeta-Carotene. 15,9'-dicis-Phytofluene + Plastoquinone <=> 9,15,9'-tricis-zeta-Carotene + Plastoquinol (R09654, EC 1.3.5.5). Catalysed by 15-cis-phytoene desaturase: CHL67_06780.
5. 9,15,9'-tricis-zeta-Carotene <=> 9,9'-dicis-zeta-Carotene. Reaction R09655. No gene is listed for this step.
6. 9,9'-dicis-zeta-Carotene <=> 7,9,9'-tricis-Neurosporene. 9,9'-dicis-zeta-Carotene + Quinone <=> 7,9,9'-tricis-Neurosporene + Hydroquinone (R09656, EC 1.3.5.6). Catalysed by zeta-carotene desaturase: CHL67_03655.
7. 7,9,9'-tricis-Neurosporene <=> 7,9,7',9'-tetracis-Lycopene. 7,9,9'-tricis-Neurosporene + Quinone <=> 7,9,7',9'-tetracis-Lycopene + Hydroquinone (R09658, EC 1.3.5.6). Catalysed by zeta-carotene desaturase: CHL67_03655.
8. 7,9,7',9'-tetracis-Lycopene <=> Lycopene (R07512, EC 5.2.1.13). Catalysed by prolycopene isomerase: CHL67_07590.
9. From the product of step 2: 15-cis-Phytoene <=> all-trans-Phytofluene. Reaction R09692. No gene is listed for this step.
10. all-trans-Phytofluene <=> all-trans-zeta-Carotene. all-trans-Phytofluene + Acceptor <=> all-trans-zeta-Carotene + Reduced acceptor (R04787, EC 1.3.5.5). Catalysed by 15-cis-phytoene desaturase: CHL67_06780.
11. all-trans-zeta-Carotene <=> all-trans-Neurosporene. all-trans-zeta-Carotene + Reduced acceptor + Oxygen <=> all-trans-Neurosporene + 2 H2O + Acceptor (R04798, EC 1.3.5.6). Catalysed by zeta-carotene desaturase: CHL67_03655.
12. all-trans-Neurosporene <=> Lycopene. all-trans-Neurosporene + Reduced acceptor + Oxygen <=> Lycopene + Acceptor + 2 H2O (R04800, EC 1.3.5.6). Catalysed by zeta-carotene desaturase: CHL67_03655.

Histidine biosynthesis, PRPP => histidine (module M00026, partly present):
1. 5-Phospho-alpha-D-ribose 1-diphosphate <=> 1-(5-Phospho-D-ribosyl)-ATP. 1-(5-Phospho-D-ribosyl)-ATP + Diphosphate <=> ATP + 5-Phospho-alpha-D-ribose 1-diphosphate (R01071, EC 2.4.2.17). Catalysed by ATP phosphoribosyltransferase: CHL67_10520.
2. 1-(5-Phospho-D-ribosyl)-ATP <=> Phosphoribosyl-AMP. Reaction R04035. No gene is listed for this step.
3. Phosphoribosyl-AMP <=> 5-(5-Phospho-D-ribosylaminoformimino)-1-(5-phosphoribosyl)-imidazole-4-carboxamide. Phosphoribosyl-AMP + H2O <=> 5-(5-Phospho-D-ribosylaminoformimino)-1-(5-phosphoribosyl)-imidazole-4-carboxamide (R04037, EC 3.5.4.19). Catalysed by phosphoribosyl-AMP cyclohydrolase: CHL67_09545.
4. 5-(5-Phospho-D-ribosylaminoformimino)-1-(5-phosphoribosyl)-imidazole-4-carboxamide <=> N-(5'-Phospho-D-1'-ribulosylformimino)-5-amino-1-(5''-phospho-D-ribosyl)-4-imidazolecarboxamide (R04640, EC 5.3.1.16). Catalysed by phosphoribosylformimino-5-aminoimidazole carboxamide ribotide isomerase: hisA (CHL67_09505).
5. N-(5'-Phospho-D-1'-ribulosylformimino)-5-amino-1-(5''-phospho-D-ribosyl)-4-imidazolecarboxamide <=> D-erythro-1-(Imidazol-4-yl)glycerol 3-phosphate. N-(5'-Phospho-D-1'-ribulosylformimino)-5-amino-1-(5''-phospho-D-ribosyl)-4-imidazolecarboxamide + L-Glutamine <=> D-erythro-1-(Imidazol-4-yl)glycerol 3-phosphate + 1-(5'-Phosphoribosyl)-5-amino-4-imidazolecarboxamide + L-Glutamate (R04558, EC 4.3.2.10). Catalysed by imidazole glycerol-phosphate synthase subunit HisF: CHL67_07770; imidazole glycerol-phosphate synthase subunit HisH: hisH (CHL67_09510).
6. D-erythro-1-(Imidazol-4-yl)glycerol 3-phosphate <=> 3-(Imidazol-4-yl)-2-oxopropyl phosphate. D-erythro-1-(Imidazol-4-yl)glycerol 3-phosphate <=> 3-(Imidazol-4-yl)-2-oxopropyl phosphate + H2O (R03457, EC 4.2.1.19). Catalysed by imidazoleglycerol-phosphate dehydratase / histidinol-phosphatase: CHL67_07225.
7. 3-(Imidazol-4-yl)-2-oxopropyl phosphate <=> L-Histidinol phosphate. L-Histidinol phosphate + 2-Oxoglutarate <=> 3-(Imidazol-4-yl)-2-oxopropyl phosphate + L-Glutamate (R03243, EC 2.6.1.9). Catalysed by histidinol-phosphate aminotransferase: hisC (CHL67_04530).
8. L-Histidinol phosphate <=> L-Histidinol. L-Histidinol phosphate + H2O <=> L-Histidinol + Orthophosphate (R03013, EC 3.1.3.15). Catalysed by imidazoleglycerol-phosphate dehydratase / histidinol-phosphatase: CHL67_07225; histidinol-phosphatase: hisN (CHL67_03565).
9. L-Histidinol <=> L-Histidinal. L-Histidinol + NAD+ <=> L-Histidinal + NADH + H+ (R03012, EC 1.1.1.23). Catalysed by histidinol dehydrogenase: hisD (CHL67_02840).
10. L-Histidinal <=> L-Histidine. L-Histidinal + H2O + NAD+ <=> L-Histidine + NADH + H+ (R01163, EC 1.1.1.23). Catalysed by histidinol dehydrogenase: hisD.

KDO2-lipid A biosynthesis, Raetz pathway, LpxL-LpxM type (module M00060, partly present):
1. UDP-N-acetyl-alpha-D-glucosamine <=> UDP-3-O-(3-hydroxytetradecanoyl)-N-acetylglucosamine. (3R)-3-Hydroxytetradecanoyl-[acyl-carrier protein] + UDP-N-acetyl-alpha-D-glucosamine <=> Acyl-carrier protein + UDP-3-O-(3-hydroxytetradecanoyl)-N-acetylglucosamine (R04567, EC 2.3.1.129). Catalysed by UDP-N-acetylglucosamine acyltransferase: CHL67_10615.
2. UDP-3-O-(3-hydroxytetradecanoyl)-N-acetylglucosamine <=> UDP-3-O-(3-hydroxytetradecanoyl)-D-glucosamine. UDP-3-O-(3-hydroxytetradecanoyl)-N-acetylglucosamine + H2O <=> UDP-3-O-(3-hydroxytetradecanoyl)-D-glucosamine + Acetate (R04587, EC 3.5.1.108). Catalysed by UDP-3-O-[3-hydroxymyristoyl] N-acetylglucosamine deacetylase / 3-hydroxyacyl-[acyl-carrier-protein] dehydratase: CHL67_09185.
3. UDP-3-O-(3-hydroxytetradecanoyl)-D-glucosamine <=> UDP-2,3-bis(3-hydroxytetradecanoyl)glucosamine. UDP-3-O-(3-hydroxytetradecanoyl)-D-glucosamine + (3R)-3-Hydroxytetradecanoyl-[acyl-carrier protein] <=> UDP-2,3-bis(3-hydroxytetradecanoyl)glucosamine + Acyl-carrier protein (R04550, EC 2.3.1.191). Catalysed by UDP-3-O-[3-hydroxymyristoyl] glucosamine N-acyltransferase: lpxD (CHL67_03960).
4. UDP-2,3-bis(3-hydroxytetradecanoyl)glucosamine <=> Lipid X. UDP-2,3-bis(3-hydroxytetradecanoyl)glucosamine + H2O <=> UMP + Lipid X (R04549, EC 3.6.1.54). Catalysed by UDP-2,3-diacylglucosamine hydrolase: CHL67_10525.
5. UDP-2,3-bis(3-hydroxytetradecanoyl)glucosamine + Lipid X <=> Lipid A disaccharide. UDP-2,3-bis(3-hydroxytetradecanoyl)glucosamine + Lipid X <=> UDP + Lipid A disaccharide (R04606, EC 2.4.1.182). Catalysed by lipid-A-disaccharide synthase: CHL67_02300.
6. Lipid A disaccharide <=> 2,3,2'3'-Tetrakis(3-hydroxytetradecanoyl)-D-glucosaminyl-1,6-beta-D-glucosamine 1,4'-bisphosphate. ATP + Lipid A disaccharide <=> ADP + 2,3,2'3'-Tetrakis(3-hydroxytetradecanoyl)-D-glucosaminyl-1,6-beta-D-glucosamine 1,4'-bisphosphate (R04657, EC 2.7.1.130). Catalysed by tetraacyldisaccharide 4'-kinase: lpxK (CHL67_09260).
